# Butanoate metabolism - Xanthomonas citri pv. citri MN12
KEGG pathway xcm00650
Organism: Xanthomonas citri pv. citri MN12 (Prokaryotes > Bacteria > other Gammaproteobacteria > Xanthomonas)
Projected from a reference pathway through KEGG orthologs, so not all of it need apply to this organism.
Class: Metabolism > Carbohydrate metabolism

[Ketone body biosynthesis, acetyl-CoA => acetoacetate/3-hydroxybutyrate/acetone (module M00088, partly present)]
(1) Acetyl-CoA <=> Acetoacetyl-CoA. 2 Acetyl-CoA <=> CoA + Acetoacetyl-CoA (R00238, EC 2.3.1.9). Catalysed by acetyl-CoA C-acetyltransferase: J164_00327, J164_01489.
(2) Acetoacetyl-CoA + Acetyl-CoA => (S)-3-Hydroxy-3-methylglutaryl-CoA. Reaction R01978. No gene is listed for this step.
(3) (S)-3-Hydroxy-3-methylglutaryl-CoA => Acetoacetate + Acetyl-CoA. (S)-3-Hydroxy-3-methylglutaryl-CoA <=> Acetyl-CoA + Acetoacetate (R01360, EC 4.1.3.4). Catalysed by hydroxymethylglutaryl-CoA lyase: J164_01995.
(4) Acetoacetate <=> (R)-3-Hydroxybutanoate. (R)-3-Hydroxybutanoate + NAD+ <=> Acetoacetate + NADH + H+ (R01361, EC 1.1.1.30). Catalysed by 3-hydroxybutyrate dehydrogenase: J164_02192.
(5) From the product of step 3: Acetoacetate => Acetone. Reaction R01366. No gene is listed for this step.

[Further reactions]
  Succinate semialdehyde => Succinate. Succinate semialdehyde + NAD+ + H2O <=> Succinate + NADH + H+ (R00713, EC 1.2.1.16). Catalysed by succinate-semialdehyde dehydrogenase / glutarate-semialdehyde dehydrogenase: J164_02631.
  Succinate semialdehyde => Succinate. Succinate semialdehyde + NADP+ + H2O <=> Succinate + NADPH + H+ (R00714, EC 1.2.1.16, 1.2.1.79). Catalysed by succinate-semialdehyde dehydrogenase / glutarate-semialdehyde dehydrogenase: J164_02631.
  Acetoacetate <=> Acetoacetyl-CoA. Succinyl-CoA + Acetoacetate <=> Succinate + Acetoacetyl-CoA (R00410, EC 2.8.3.5). Catalysed by 3-oxoacid CoA-transferase subunit A: J164_03736; 3-oxoacid CoA-transferase subunit B: J164_03735.
  Succinate <=> Fumarate. Quinone + Succinate <=> Hydroquinone + Fumarate (R02164, EC 1.3.5.1). Catalysed by succinate dehydrogenase flavoprotein subunit: J164_02224; succinate dehydrogenase iron-sulfur subunit: J164_02226; succinate dehydrogenase cytochrome b subunit: J164_02222; succinate dehydrogenase membrane anchor subunit: J164_02223.
  Pyruvate => (S)-2-Acetolactate. (S)-2-Acetolactate + CO2 <=> 2 Pyruvate (R00226, EC 2.2.1.6). Catalysed by acetolactate synthase I/II/III large subunit: J164_03613; acetolactate synthase II small subunit: J164_03614.
  Crotonoyl-CoA => Butanoyl-CoA. Butanoyl-CoA + NAD+ <=> Crotonoyl-CoA + NADH + H+ (R01171, EC 1.3.1.44). Catalysed by enoyl-[acyl-carrier protein] reductase / trans-2-enoyl-CoA reductase (NAD+): J164_00253.
  Crotonoyl-CoA <=> (S)-3-Hydroxybutanoyl-CoA. (S)-3-Hydroxybutanoyl-CoA <=> Crotonoyl-CoA + H2O (R03026, EC 4.2.1.150, 4.2.1.17). Catalysed by short-chain-enoyl-CoA hydratase: J164_01732; 3-hydroxyacyl-CoA dehydrogenase / enoyl-CoA hydratase / 3-hydroxybutyryl-CoA epimerase: J164_01458.
  (S)-3-Hydroxybutanoyl-CoA <=> Acetoacetyl-CoA. (S)-3-Hydroxybutanoyl-CoA + NAD+ <=> Acetoacetyl-CoA + NADH + H+ (R01975, EC 1.1.1.35). Catalysed by 3-hydroxyacyl-CoA dehydrogenase / enoyl-CoA hydratase / 3-hydroxybutyryl-CoA epimerase: J164_01458; 3-hydroxyacyl-CoA dehydrogenase: J164_02160.
  (S)-3-Hydroxybutanoyl-CoA <=> (R)-3-Hydroxybutanoyl-CoA (R03276, EC 5.1.2.3). Catalysed by 3-hydroxyacyl-CoA dehydrogenase / enoyl-CoA hydratase / 3-hydroxybutyryl-CoA epimerase: J164_01458.
  (R)-3-Hydroxybutanoyl-CoA <=> Acetoacetyl-CoA. (R)-3-Hydroxybutanoyl-CoA + NADP+ <=> Acetoacetyl-CoA + NADPH + H+ (R01977, EC 1.1.1.36). Catalysed by acetoacetyl-CoA reductase: J164_02559, J164_03649.
  (R)-3-Hydroxybutanoyl-CoA <=> Poly-beta-hydroxybutyrate. n (R)-3-Hydroxybutanoyl-CoA <=> Poly-beta-hydroxybutyrate + n CoA (R04254, EC 2.3.1.304). Catalysed by poly[(R)-3-hydroxyalkanoate] polymerase subunit PhaC: J164_02195; poly[(R)-3-hydroxyalkanoate] polymerase subunit PhaE: J164_02194.
  Poly-beta-hydroxybutyrate <=> (R)-3-((R)-3-Hydroxybutanoyloxy)butanoate. Poly-beta-hydroxybutyrate + H2O <=> Poly[(R)-3-hydroxybutanoate]x + (R)-3-((R)-3-Hydroxybutanoyloxy)butanoate (R05118, EC 3.1.1.75). Catalysed by poly(3-hydroxybutyrate) depolymerase: J164_01542.
  2-Hydroxyglutarate <=> 2-Hydroxyglutaryl-CoA. Acetyl-CoA + 2-Hydroxyglutarate <=> Acetate + 2-Hydroxyglutaryl-CoA (R04000, EC 2.8.3.12). Catalysed by glutaconate CoA-transferase, subunit A: J164_00482; glutaconate CoA-transferase, subunit B: J164_00483.
